Cardiolipin Biosynthesis CL(i-13:0/i-12:0/i-19:0/i-16:0) (SMP0057127, PW058048)

Organism: Homo sapiens
Category: Disease

Description
Cardiolipin (CL) is an important component of the inner mitochondrial membrane where it constitutes about 20% of the total lipid composition. It is essential for the optimal function of numerous enzymes that are involved in mitochondrial energy metabolism. (Wikipedia) Cardiolipin biosynthesis occurs mainly in the mitochondria, but there also exists an alternative synthesis route for CDP-diacylglycerol that takes place in the endoplasmic reticulum. This second route may supplement this pathway. All membrane-localized enzymes are coloured dark green in the image. First, dihydroxyacetone phosphate (or glycerone phosphate) from glycolysis is used by the cytosolic enzyme glycerol-3-phosphate dehydrogenase [NAD(+)] to synthesize sn-glycerol 3-phosphate. Second, the mitochondrial outer membrane enzyme glycerol-3-phosphate acyltransferase esterifies an acyl-group to the sn-1 position of sn-glycerol 3-phosphate to form 1-acyl-sn-glycerol 3-phosphate (lysophosphatidic acid or LPA). Third, the enzyme 1-acyl-sn-glycerol-3-phosphate acyltransferase converts LPA into phosphatidic acid (PA or 1,2-diacyl-sn-glycerol 3-phosphate) by esterifying an acyl-group to the sn-2 position of the glycerol backbone. PA is then transferred to the inner mitochondrial membrane to continue cardiolipin synthesis. Fourth, magnesium-dependent phosphatidate cytidylyltransferase catalyzes the conversion of PA into CDP-diacylglycerol. Fifth, CDP-diacylglycerol--glycerol-3-phosphate 3-phosphatidyltransferase synthesizes phosphatidylglycerophosphate (PGP). Sixth, phosphatidylglycerophosphatase and protein-tyrosine phosphatase dephosphorylates PGP to form phosphatidylglycerol (PG). Last, cardiolipin synthase catalyzes the synthesis of cardiolipin by transferring a phosphatidyl group from a second CDP-diacylglycerol to PG. It requires a divalent metal cation cofactor. Newly synthesized cardiolipins undergo remodeling, a process carried out by the enzyme tafazzin. A mutated tafazzin gene disrupts this post-synthetic remodeling and causes Barth syndrome (BTHS), an X-linked human disease (PMID: 16973164). BTHS patients seem to lack acyl specificity and consequently, many potential cardiolipin species can exist (PMID: 16226238).

Proteins
Phosphatidate cytidylyltransferase 2 (CDS2, O95674); Cardiolipin synthase (CRLS1, Q9UJA2); CDP-diacylglycerol--glycerol-3-phosphate 3-phosphatidyltransferase, mitochondrial (PGS1, Q32NB8); Glycerol-3-phosphate acyltransferase 1, mitochondrial (GPAM, Q9HCL2); Glycerol-3-phosphate dehydrogenase [NAD(+)], cytoplasmic (GPD1, P21695); Phosphatidylglycerophosphatase and protein-tyrosine phosphatase 1 (PTPMT1, Q8WUK0); 1-acyl-sn-glycerol-3-phosphate acyltransferase epsilon (AGPAT5, Q9NUQ2)

Metabolites
CDP-DG(i-13:0/i-12:0); CDP-DG(i-19:0/i-16:0); CL(i-13:0/i-12:0/i-19:0/i-16:0); Coenzyme A; Cytidine monophosphate; Cytidine triphosphate; Dihydroxyacetone phosphate; Glycerol 3-phosphate; Hydrogen Ion; Isododecanoyl-CoA; Isotridecanoyl-CoA; LPA(i-13:0/0:0); NAD; NADH; PA(i-13:0/i-12:0); PG(i-13:0/i-12:0); PGP(i-13:0/i-12:0); Phosphate; Pyrophosphate; Water

Reactions
1. NADH + Dihydroxyacetone phosphate + Hydrogen Ion => NAD + Glycerol 3-phosphate; catalyst: Glycerol-3-phosphate dehydrogenase [NAD(+)], cytoplasmic (GPD1)
2. Isotridecanoyl-CoA + Glycerol 3-phosphate => Coenzyme A + LPA(i-13:0/0:0); catalyst: Glycerol-3-phosphate acyltransferase 1, mitochondrial (GPAM)
3. LPA(i-13:0/0:0) + Isododecanoyl-CoA => Coenzyme A + PA(i-13:0/i-12:0); catalyst: 1-acyl-sn-glycerol-3-phosphate acyltransferase epsilon (AGPAT5)
4. Cytidine triphosphate + PA(i-13:0/i-12:0) => CDP-DG(i-13:0/i-12:0) + Pyrophosphate; catalyst: Phosphatidate cytidylyltransferase 2 (CDS2); EC 2.7.7.41
5. CDP-DG(i-13:0/i-12:0) + Glycerol 3-phosphate => Cytidine monophosphate + PGP(i-13:0/i-12:0); catalyst: CDP-diacylglycerol--glycerol-3-phosphate 3-phosphatidyltransferase, mitochondrial (PGS1); EC 2.7.8.5
6. Water + PGP(i-13:0/i-12:0) => PG(i-13:0/i-12:0) + Phosphate; catalyst: Phosphatidylglycerophosphatase and protein-tyrosine phosphatase 1 (PTPMT1)
7. CDP-DG(i-19:0/i-16:0) + PG(i-13:0/i-12:0) => CL(i-13:0/i-12:0/i-19:0/i-16:0) + Cytidine monophosphate; catalyst: Cardiolipin synthase (CRLS1)

Linked pathways
Glycolysis via Dihydroxyacetone phosphate

References
PMID 16678169, PMID 21173190, PMID 22409430, PMID 18238778, PMID 16460752, PMID 24549054, PMID 7772607, PMID 14702039, PMID 17974005